A KEGG organism pathway
Organism: Vibrio sp. B1Z05 (Prokaryotes > Bacteria > other Gammaproteobacteria > Vibrio)
Derived from the reference map by orthology, which does not show that the pathway is active here.
Only part of this genome's gene assignments is listed here.

Genes:
* gspC (QV280_00575): general secretion pathway protein C [K02452]
* gspD (QV280_00580): general secretion pathway protein D [K02453]
* gspE (QV280_00585): general secretion pathway protein E [K02454; EC 7.4.2.8]
* gspF (QV280_00590): general secretion pathway protein F [K02455]
* gspG (QV280_00595): general secretion pathway protein G [K02456]
* gspK (QV280_00615): general secretion pathway protein K [K02460]
* secE (QV280_12180): preprotein translocase subunit SecE [K03073]
* secF (QV280_02215): preprotein translocase subunit SecF [K03074]
* secG (QV280_02545): preprotein translocase subunit SecG [K03075]
* secY (QV280_01185): preprotein translocase subunit SecY [K03076]
* tatC (QV280_00435): sec-independent protein translocase protein TatC [K03118]
* yajC (QV280_02205): preprotein translocase subunit YajC [K03210]

The pathway described above: Bacterial secretion system - Vibrio sp. B1Z05
KEGG pathway viq03070
Class: Environmental Information Processing > Membrane transport
